One subsystem of blankName (saracardoso/Metabolic_Models), a genome-scale metabolic model of Homo sapiens: 21 reactions and 78 genes.

- glucosylceramide pool + H2O → ceramide pool + glucose in the lysosome. MAR00787 (EC 3.2.1.45), encoded by GBA1 or SAPCD1. KEGG R01498; MetaNetX MNXR124672.
- dehydroepiandrosterone sulfate + H2O → dehydroepiandrosterone + H+ + sulfate in the cytosol. MAR00794 (EC 3.1.6.2), encoded by STS. KEGG R03404; MetaNetX MNXR104605.
- H2O + SM pool → ceramide pool + H+ + phosphocholine in the lysosome. MAR00797 (EC 3.1.4.12), encoded by SMPD3 or SMPD2 or SMPD4 or SMPD1 or ENPP7. KEGG R02541; MetaNetX MNXR124675.
- globoside + H2O → globotriaosylceramide + N-acetylgalactosamine in the lysosome. MAR00808 (EC 3.2.1.52), encoded by HEXB or HEXD or HEXA. KEGG R05963; MetaNetX MNXR124158.
- globotriaosylceramide + H2O → galactose + LacCer pool in the lysosome. MAR00804 (EC 3.2.1.52), encoded by HEXB or HEXD or HEXA. KEGG R05961; MetaNetX MNXR108717, MNXR124159.
- GM1 + H2O → galactose + GM2 in the lysosome. MAR00832 (EC 3.2.1.23), encoded by LCT and GLB1L and GLB1 and TMPPE. KEGG R06010; MetaNetX MNXR124157. Closed in the default model.
- GM2 + GM2A → GM2A-GM2 in the lysosome. MAR00835, encoded by GM2A.
- GM2A-GM2 + H2O → GM2A + GM3 + N-acetylgalactosamine in the lysosome. MAR00836 (EC 3.2.1.52), encoded by HEXB or HEXD or HEXA.
- GM3 + H2O → LacCer pool + N-acetylneuraminate in the lysosome. MAR00826 (EC 3.2.1.18), encoded by NEU2 or NEU3 or NEU4 or NEU1. KEGG R05999; MetaNetX MNXR124673.
- H2O + psychosine → galactose + sphingosine in the lysosome. MAR00914 (EC 3.2.1.46), encoded by GALC. PMID 8281145. MetaNetX MNXR103720.
- ceramide pool + UDP-galactose → D-galactosyl-N-acylsphingosine + H+ + UDP in the cytosol. MAR00919 (EC 2.4.1.45), encoded by UGT8. PMID 9125199, 423891, 423891, 423891, 9125199, 9125199. KEGG R01500; MetaNetX MNXR103717.
- D-galactosyl-N-acylsphingosine + UDP-galactose → digalactosylceramide + H+ + UDP in the cytosol. MAR00924 (EC 2.4.1.-), encoded by GLT8D1 or B4GALT7 or PIGV or PIGB or POMGNT1 or B4GALT1 or UGGT2 or GALNTL5 or GALNT7 or B4GALT2 or A4GNT or B4GALT6 or PIGZ or GLT8D2 or B4GALT4 or GCNT7 or STT3A or UGGT1 or B4GALNT3 or PIGM or OGT or GBGT1 or B3GNT7 or B4GALT5 or B4GALT3 or B3GALT2 or B3GALNT2 or POGLUT1 or STT3B or B4GALNT2 or MGAT5B or B3GNT2 or B3GALT1 or FUT9 or POFUT3 or QTGAL or B3GNT4 or B3GNT5 or B3GNT8 or B3GNT3 or FUT7 or B4GALNT4 or B3GALT5 or B3GLCT or ALG1L1P or FUT4 or POFUT4 or B3GNT6 or GLT6D1 or MGAT4D or B3GNT9 or ALG1L2. PMID 7930586, 7930586, 7930586. KEGG R04016; MetaNetX MNXR96196.
- ceramide pool + UDP-galactose → D-galactosyl-N-acylsphingosine + H+ + UDP in the Golgi apparatus. MAR00920 (EC 2.4.1.45), encoded by UGT8. PMID 9125199, 423891, 423891, 423891, 9125199, 9125199. KEGG R01500; MetaNetX MNXR103717. Closed in the default model.
- D-galactosyl-N-acylsphingosine + UDP-galactose → digalactosylceramide + H+ + UDP in the Golgi apparatus. MAR00925 (EC 2.4.1.-), encoded by GLT8D1 or B4GALT7 or PIGV or PIGB or POMGNT1 or B4GALT1 or UGGT2 or GALNTL5 or GALNT7 or B4GALT2 or A4GNT or B4GALT6 or PIGZ or GLT8D2 or B4GALT4 or GCNT7 or STT3A or UGGT1 or B4GALNT3 or PIGM or OGT or GBGT1 or B3GNT7 or B4GALT5 or B4GALT3 or B3GALT2 or B3GALNT2 or POGLUT1 or STT3B or B4GALNT2 or MGAT5B or B3GNT2 or B3GALT1 or FUT9 or POFUT3 or QTGAL or B3GNT4 or B3GNT5 or B3GNT8 or B3GNT3 or FUT7 or B4GALNT4 or B3GALT5 or B3GLCT or ALG1L1P or FUT4 or POFUT4 or B3GNT6 or GLT6D1 or MGAT4D or B3GNT9 or ALG1L2. PMID 7930586, 7930586, 7930586. KEGG R04016; MetaNetX MNXR96195. Closed in the default model.
- ceramide pool + UDP-galactose → D-galactosyl-N-acylsphingosine + H+ + UDP in the endoplasmic reticulum. MAR00921 (EC 2.4.1.45), encoded by UGT8. PMID 9125199, 423891, 423891, 423891, 9125199, 9125199. KEGG R01500; MetaNetX MNXR103717. Closed in the default model.
- glucosylceramide pool + UDP-galactose → H+ + LacCer pool + UDP in the cytosol. MAR00926 (EC 2.4.1.-), encoded by GLT8D1 or B4GALT7 or PIGV or PIGB or POMGNT1 or B4GALT1 or UGGT2 or GALNTL5 or GALNT7 or B4GALT2 or A4GNT or B4GALT6 or PIGZ or GLT8D2 or B4GALT4 or GCNT7 or STT3A or UGGT1 or B4GALNT3 or PIGM or OGT or GBGT1 or B3GNT7 or B4GALT5 or B4GALT3 or B3GALT2 or B3GALNT2 or POGLUT1 or STT3B or B4GALNT2 or MGAT5B or B3GNT2 or B3GALT1 or FUT9 or POFUT3 or QTGAL or B3GNT4 or B3GNT5 or B3GNT8 or B3GNT3 or FUT7 or B4GALNT4 or B3GALT5 or B3GLCT or ALG1L1P or FUT4 or POFUT4 or B3GNT6 or GLT6D1 or MGAT4D or B3GNT9 or ALG1L2. PMID 11172001, 11172001, 11172001. KEGG R03354; MetaNetX MNXR103718. Closed in the default model.
- UDP-galactose + ceramide pool → H+ + UDP + D-galactosyl-N-acylsphingosine in the extracellular. N-Acylsphingosine Galactosyltransferase (EC 2.4.1.47), no gene assigned. PMID 423891, 9125199. MetaNetX MNXR103717. Closed in the default model.
- UDP-galactose + ceramide pool → H+ + UDP + D-galactosyl-N-acylsphingosine in the nucleus. N-Acylsphingosine Galactosyltransferase (EC 2.4.1.47), no gene assigned. PMID 423891, 9125199. MetaNetX MNXR103717. Closed in the default model.
- H2O + sulfatide → D-galactosyl-N-acylsphingosine + H+ + sulfate in the lysosome. MAR00790 (EC 3.1.6.8), encoded by ARSD or ARSA or ARSL. KEGG R04856; MetaNetX MNXR109169. Closed in the default model.
- D-galactosyl-N-acylsphingosine + PAPS → H+ + PAP + sulfatide in the lysosome. MAR00792 (EC 2.8.2.11), encoded by GAL3ST1. KEGG R04017; MetaNetX MNXR108594. Closed in the default model.
- D-galactosyl-N-acylsphingosine + H2O → ceramide pool + glucose in the lysosome. MAR00793 (EC 3.2.1.46), encoded by GALC. MetaNetX MNXR124677.

Genes: GBA1, SAPCD1, ARSD, ARSA, ARSL, GAL3ST1, GALC, STS, SMPD3, SMPD2, SMPD4, SMPD1, ENPP7, HEXB, HEXD, HEXA, NEU2, NEU3, NEU4, NEU1, LCT, GLB1L, GLB1, TMPPE, GM2A, UGT8, GLT8D1, B4GALT7, PIGV, PIGB, POMGNT1, B4GALT1, UGGT2, GALNTL5, GALNT7, B4GALT2, A4GNT, B4GALT6, PIGZ, GLT8D2, B4GALT4, GCNT7, STT3A, UGGT1, B4GALNT3, PIGM, OGT, GBGT1, B3GNT7, B4GALT5, B4GALT3, B3GALT2, B3GALNT2, POGLUT1, STT3B, B4GALNT2, MGAT5B, B3GNT2, B3GALT1, FUT9, POFUT3, QTGAL, B3GNT4, B3GNT5, B3GNT8, B3GNT3, FUT7, B4GALNT4, B3GALT5, B3GLCT, ALG1L1P, FUT4, POFUT4, B3GNT6, GLT6D1, MGAT4D, B3GNT9, ALG1L2

Subsystem: Glycosphingolipid metabolism